Chloroalkane and chloroalkene degradation - Corynebacterium pseudotuberculosis 3/99-5
KEGG pathway cpl00625
Organism: Corynebacterium pseudotuberculosis 3/99-5 (Prokaryotes > Bacteria > Actinomycetota > Corynebacterium)
The steps and any description are KEGG's general ones. This genome's genes are matched to them by orthology.
Class: Metabolism > Xenobiotics biodegradation and metabolism

Reactions
trans-3-Chloro-2-propene-1-ol => trans-3-Chloroallyl aldehyde. trans-3-Chloro-2-propene-1-ol + NAD+ <=> trans-3-Chloroallyl aldehyde + NADH + H+ (R05233, EC 1.1.1.1). Catalysed by alcohol dehydrogenase, propanol-preferring: adhA (Cp3995_1944).
cis-3-Chloro-2-propene-1-ol => cis-3-Chloroallyl aldehyde. cis-3-Chloro-2-propene-1-ol + NAD+ <=> cis-3-Chloroallyl aldehyde + NADH + H+ (R05234, EC 1.1.1.1). Catalysed by alcohol dehydrogenase, propanol-preferring: adhA.
